Transport, Outer Membrane in an organism or community that the file does not name
Subsystem of SRR9222218.asm1 (Gibbons-Lab/2021_microbiome_course_data), a genome-scale metabolic model of an organism or community that the file does not name. It holds 25 reactions and 1 gene.
The model file names no subsystems; reactions are grouped by the subsystem or pathway that their identifiers have in BiGG, VMH, KEGG or MetaCyc, so a group may be only a fragment of its pathway.

reaction | equation | compartment | EC | gene rule | PMID
25DKGLCNtex: 2 5 diketo D gluconate transport via diffusion  extracellular to periplasm | 2,5-diketo-D-gluconate [extracellular space] ⇌ 2,5-diketo-D-gluconate [periplasm] | several | - | - | -
5APTNtex: D amino valeric acid transport via diffusion  extracellular to periplasm | 5-Aminopentanoate [extracellular space] ⇌ 5-Aminopentanoate [periplasm] | several | - | - | -
BALAALAtex: Beta alanyl L alanine transport via diffusion  extracellular to periplasm | Beta alanylL alanine [extracellular space] ⇌ Beta alanylL alanine [periplasm] | several | - | - | -
BALABALAtex: Beta alanyl beta alanine transport via diffusion  extracellular to periplasm | Beta alanyl beta alanine [extracellular space] ⇌ Beta alanyl beta alanine [periplasm] | several | - | - | -
BALAGLYtex: Beta alanyl L glycine transport via diffusion  extracellular to periplasm | Beta alanylL glycine [extracellular space] ⇌ Beta alanylL glycine [periplasm] | several | - | - | -
BALALEUtex: L Histidinylglycine transport via diffusion  extracellular to periplasm | Beta alanylL leucine [extracellular space] ⇌ Beta alanylL leucine [periplasm] | several | - | - | -
BLAMDtex: Beta Alaninamide transport via diffusion  extracellular to periplasm | Beta Alaninamide [extracellular space] ⇌ Beta Alaninamide [periplasm] | several | - | - | -
BZALCtex: Benzyl alcohol transport via diffusion (extraorganism to periplasm) | Benzyl alcohol [periplasm] ⇌ Benzyl alcohol [extracellular space] | several | - | - | -
CARNtex: L Carnosine transport via diffusion  extracellular to periplasm | L-Carnosine [extracellular space] ⇌ L-Carnosine [periplasm] | several | - | - | -
CONFRLtex: Conyferyl alcohol transport via diffusion  extracellular to periplasm | Coniferol [extracellular space] ⇌ Coniferol [periplasm] | several | - | - | -
FADtex: FAD transport, outer membrane | Flavin adenine dinucleotide oxidized [periplasm] ⇌ Flavin adenine dinucleotide oxidized [extracellular space] | several | - | - | -
FE3DCITtonex: Ferric-dicitrate transport via ton system (extracellular) | Fe(III)dicitrate [extracellular space] + H+ [periplasm] → Fe(III)dicitrate [periplasm] + H+ [cytosol] | several | - | - | -
FERtex: Ferulate transport via diffusion  extracellular to periplasm | Ferulate [extracellular space] ⇌ Ferulate [periplasm] | several | - | - | -
IND3ACtex: Indole 3 acetate transport  exterior | Indole 3 acetate [periplasm] ⇌ Indole 3 acetate [extracellular space] | several | - | - | -
MALTHXtexi: Maltohexaose transport via diffusion (extracellular to periplasm) irreversible | Maltohexaose [extracellular space] → Maltohexaose [periplasm] | several | - | - | -
MALTtexi: MaltoseMaltotriose transport via diffusion (extracellular to periplasm) irreversible | Maltose [extracellular space] → Maltose [periplasm] | several | - | - | -
PPOHtex: Propanol transport via diffusion (extracellular to periplasm) | 1-Propanol [extracellular space] ⇌ 1-Propanol [periplasm] | several | - | - | -
RHA101tex: R 3 Hydroxy acid transport diffusion C101  extracellular to periplasm | 3 Hydroxy 4Z decenic acid [periplasm] ⇌ 3 Hydroxy 4Z decenic acid [extracellular space] | several | - | - | -
RHA140tex: R 3 Hydroxy acid transport diffusion C140  extracellularperiplasm | 3 Hydroxytetradecanoic acid [periplasm] ⇌ 3 Hydroxytetradecanoic acid [extracellular space] | several | - | - | -
RHA80tex: R 3 Hydroxy acid transport diffusion C80  extracellular to periplasm | 3 hydroxyoctanoic acid [periplasm] ⇌ 3 hydroxyoctanoic acid [extracellular space] | several | - | - | -
SALCHS4FEtonex: Salmochelin S4 Fe III transport via ton system extracellular | H+ [periplasm] + Salmochelin-S4-Fe-III [extracellular space] → H+ [cytosol] + Salmochelin-S4-Fe-III [periplasm] | several | - | - | -
TNTtex: Trinitrotoluene transport via diffusion  extracellular to periplasm  irreversible | 2 4 6 Trinitrotoluene [extracellular space] → 2 4 6 Trinitrotoluene [periplasm] | several | - | - | -
TOLtex: Toluene  outer membrane porin transport | Toluene [extracellular space] ⇌ Toluene [periplasm] | several | - | - | -
NOVBCNtex: Novobiocin transport via diffusion (extracellular to periplasm) | Novobiocin [extracellular space] ⇌ Novobiocin [periplasm] | several | - | none (spontaneous) | -
NOVBCNtpp: Novobiocin transport via TolC system | H+ [periplasm] + Novobiocin [periplasm] → H+ [cytosol] + Novobiocin [extracellular space] | several | - | k141_67_3 | -